One subsystem of AGORA2 Vibrio parahaemolyticus 10329, a genome-scale metabolic model of Vibrio parahaemolyticus 10329, version 2.01: 23 reactions and 19 genes.

1. Carbamoyl-Phosphate Synthase (Glutamine-Hydrolysing), EC 6.3.5.5
   2 ATP + L-glutamine + H2O + Bicarbonate -> 2 ADP + Carbamoyl phosphate + L-glutamate + 2 H+ + phosphate  (cytosol)
   Genes: LG43_RS12495 and LG43_RS12500

2. aspartate carbamoyltransferase, EC 2.1.3.2
   L-aspartate + Carbamoyl phosphate -> N-Carbamoyl-L-aspartate + H+ + phosphate  (cytosol)
   Genes: LG43_RS13300 or LG43_RS13295

3. Dihydroorotase, EC 3.5.2.3
   (S)-dihydroorotate + H2O <-> N-Carbamoyl-L-aspartate + H+  (cytosol)
   Genes: LG43_RS16180

4. CTP Synthase (Glutamine), EC 6.3.4.2
   ATP + L-glutamine + H2O + UTP -> ADP + CTP + L-glutamate + 2 H+ + phosphate  (cytosol)
   Genes: LG43_RS00400

5. dihydoorotic acid dehydrogenase (quinone8), EC 1.3.5.2
   (S)-dihydroorotate + Ubiquinone-8 -> Orotate + Ubiquinol-8  (cytosol)
   Genes: LG43_RS04075

6. Orotidine-5-phosphate pyrophosphate phosphoribosyltransferase, EC 2.4.2.10
   Orotate + 5-Phospho-alpha-D-ribose 1-diphosphate -> Orotidine 5-phosphate + Diphosphate  (cytosol)
   Genes: LG43_RS11180

7. Orotidine-5-Phosphate Decarboxylase, EC 4.1.1.23
   H+ + Orotidine 5-phosphate -> CO2 + UMP  (cytosol)
   Genes: LG43_RS03035

8. dihydroorotic acid (menaquinone-8), EC 1.3.5.2
   (S)-dihydroorotate + Menaquinone 8 -> Menaquinol 8 + Orotate  (cytosol)
   Genes: LG43_RS04075

9. Uridine Kinase (ATP:Uridine), EC 2.7.1.213, 2.7.1.48
   ATP + Uridine -> ADP + H+ + UMP  (cytosol)
   Genes: LG43_RS02835

10. cytidine kinase (dCTP:Cytidine), EC 2.7.1.48
   Cytidine + dCTP -> CMP + dCDP + H+  (cytosol)
   Genes: LG43_RS02835

11. cytidine kinase (dUTP:Cytidine), EC 2.7.1.48
   Cytidine + dUTP -> CMP + dUDP + H+  (cytosol)
   Genes: LG43_RS02835

12. cytidine kinase (dATP:Cytidine), EC 2.7.1.48
   Cytidine + dATP -> CMP + dADP + H+  (cytosol)
   Genes: LG43_RS02835

13. cytidine kinase (dGTP:Cytidine), EC 2.7.1.48
   Cytidine + dGTP -> CMP + dGDP + H+  (cytosol)
   Genes: LG43_RS02835

14. cytidine kinase (dTTP:Cytidine), EC 2.7.1.48
   Cytidine + dTTP -> CMP + dTDP + H+  (cytosol)
   Genes: LG43_RS02835

15. uridine kinase (GTP:Uridine), EC 2.7.1.48
   GTP + Uridine -> GDP + H+ + UMP  (cytosol)
   Genes: LG43_RS02835

16. uridine kinase (ITP:Uridine), EC 2.7.1.48
   ITP(3-) + Uridine -> H+ + IDP(3-) + UMP  (cytosol)
   Genes: LG43_RS02835

17. uridine kinase (UTP:Uridine), EC 2.7.1.48
   Uridine + UTP -> H+ + UDP + UMP  (cytosol)
   Genes: LG43_RS02835

18. uridine kinase (dCTP:Uridine), EC 2.7.1.48
   dCTP + Uridine -> dCDP + H+ + UMP  (cytosol)
   Genes: LG43_RS02835

19. uridine kinase (dUTP:Uridine), EC 2.7.1.48
   dUTP + Uridine -> dUDP + H+ + UMP  (cytosol)
   Genes: LG43_RS02835

20. uridine kinase (dATP:Uridine), EC 2.7.1.48
   dATP + Uridine -> dADP + H+ + UMP  (cytosol)
   Genes: LG43_RS02835

21. uridine kinase (dGTP:Uridine), EC 2.7.1.48
   dGTP + Uridine -> dGDP + H+ + UMP  (cytosol)
   Genes: LG43_RS02835

22. uridine kinase (dTTP:Uridine), EC 2.7.1.48
   dTTP + Uridine -> dTDP + H+ + UMP  (cytosol)
   Genes: LG43_RS02835

23. yUMP synthetase, EC 4.2.1.70
   alpha-D-Ribose 5-phosphate + uracil <-> H2O + Pseudouridine 5-phosphate  (cytosol)
   Genes: (LG43_RS02305 and LG43_RS01020) or (LG43_RS02865 and LG43_RS12915 and LG43_RS06130 and LG43_RS03385 and LG43_RS07045 and (LG43_RS13175 or LG43_RS14530))

Subsystem: Pyrimidine synthesis